KBase model GCF_001028645.1: genome-scale metabolic model of Staphylococcus capitis subsp. capitis

The model has 1217 reactions, 1071 metabolites and 696 genes. Metabolites by compartment: cytosol 956, extracellular space 115.
The model file names no subsystems; reactions are grouped by the subsystem or pathway that their identifiers have in BiGG, VMH, KEGG or MetaCyc, so a group may be only a fragment of its pathway.

Subsystems (reactions, genes):
- Reactions with no subsystem: 253, 182
- Exchange and demand reactions: 116, 0
- Glycerophospholipid metabolism: 87, 14
- Transport: 81, 69
- Purine metabolism: 59, 48
- Pyrimidine metabolism: 54, 33
- Transport, Inner Membrane: 30, 37
- Fatty acid biosynthesis: 29, 13
- Glycine, serine and threonine metabolism: 27, 30
- Glycolysis / Gluconeogenesis: 22, 25
- Porphyrin and chlorophyll metabolism: 21, 13
- Phenylalanine, tyrosine and tryptophan biosynthesis: 19, 16
- Arginine and proline metabolism: 19, 21
- Pentose phosphate pathway: 17, 14
- Valine, leucine and isoleucine degradation: 16, 8
- Folate biosynthesis: 15, 12
- Ubiquinone and other terpenoid-quinone biosynthesis: 15, 8
- Cysteine and methionine metabolism: 12, 11
- Fatty acid elongation: 12, 3
- Oxidative Phosphorylation: 12, 15
- Nicotinate and nicotinamide metabolism: 12, 7
- Alanine, aspartate and glutamate metabolism: 12, 11
- Pyruvate metabolism: 11, 13
- Citrate cycle (TCA cycle): 11, 9
- Pantothenate and CoA biosynthesis: 11, 10
- Lysine biosynthesis: 10, 7
- Terpenoid backbone biosynthesis: 10, 10
- Amino sugar and nucleotide sugar metabolism: 10, 10
- Riboflavin metabolism: 9, 5
- Valine, leucine and isoleucine biosynthesis: 9, 7
- Thiamine metabolism: 8, 7
- One carbon pool by folate: 8, 5
- Glyoxylate and dicarboxylate metabolism: 8, 11
- Peptidoglycan biosynthesis: 7, 4
- Inorganic Ion Transport and Metabolism: 7, 14
- Histidine metabolism: 6, 7
- Pentose and glucuronate interconversions: 5, 5
- Propanoate metabolism: 5, 3
- Cofactor and Prosthetic Group Biosynthesis: 4, 5
- Methane metabolism: 4, 5
- Transport, extracellular: 4, 3
- Nitrogen metabolism: 4, 3
- Galactose metabolism: 4, 7
- beta-Alanine metabolism: 4, 4
- Lysine degradation: 3, 2
- Phenylalanine metabolism: 3, 3
- Vitamin B6 metabolism: 3, 4
- Transport, Vacuolar: 3, 2
- Fatty Acid Degradation: 3, 3
- Fructose and mannose metabolism: 3, 4
- Sulfur metabolism: 3, 3
- Synthesis and degradation of ketone bodies: 3, 4
- Butanoate metabolism: 3, 3
- Citric Acid Cycle: 3, 6
- D-Glutamine and D-glutamate metabolism: 3, 3
- Naphthalene degradation: 3, 1
- Glycerolipid metabolism: 3, 4
- glycerol-3-phosphate to cytochrome bo oxidase electron transfer: 2, 1
- Taurine and hypotaurine metabolism: 2, 2
- Inositol phosphate metabolism: 2, 1
- Carbon fixation in photosynthetic organisms: 2, 3
- Aminobenzoate degradation: 2, 2
- Transport, Outer Membrane Porin: 2, 3
- superpathway of chorismate metabolism: 2, 1
- Alternate Carbon Metabolism: 2, 2
- Streptomycin biosynthesis: 2, 2
- Glutathione metabolism: 2, 3
- adenosylcobalamin biosynthesis II (aerobic): 2, 2
- D-Alanine metabolism: 2, 1
- aerobic respiration I (cytochrome c): 2, 6
- long-chain fatty acid activation: 2, 2
- Valine, leucine, and isoleucine metabolism: 2, 1
- Biosynthesis of siderophore group nonribosomal peptides: 1, 1
- Starch and sucrose metabolism: 1, 1
- S-adenosyl-L-methionine cycle I: 1, 1
- (aminomethyl)phosphonate degradation: 1, 1
- Methionine Metabolism: 1, 1
- Cysteine Metabolism: 1, 1
- Polycyclic aromatic hydrocarbon degradation: 1, 1
- spermine and spermidine degradation I: 1, 2
- Purine and Pyrimidine Biosynthesis: 1, 1
- poly(ribitol phosphate) wall teichoic acid biosynthesis I (B. subtilis): 1, 1
- glycerol degradation I: 1, 1
- Teichoic acid biosynthesis: 1, 2
- superpathway of phospholipid biosynthesis I (bacteria): 1, 2
- Peptidoglycan Metabolism: 1, 1
- Transport, periplasmatic: 1, 1
- Lipoic acid metabolism: 1, 1
- superoxide radicals degradation: 1, 1
- TCA cycle VII (acetate-producers): 1, 3
- Dioxin degradation: 1, 1
- Oxidoreduction of electron transfer metabolites: 1, 1
- rubber biosynthesis: 1, 1
- glycerol degradation V: 1, 3
- heterolactic fermentation: 1, 1
- ATP biosynthesis: 1, 5
- Tyrosine metabolism: 1, 1
- superpathway of methylglyoxal degradation: 1, 2
- ophiobolin F biosynthesis: 1, 2
- enterobacterial common antigen biosynthesis: 1, 1
- Quinone Biosynthesis: 1, 2
- pyruvate to cytochrome bo oxidase electron transfer: 1, 1
- Methionine and cysteine metabolism: 1, 1
- Central Metabolism: 1, 2
- Carbon fixation pathways in prokaryotes: 1, 3
- superpathway of cytosolic glycolysis (plants), pyruvate dehydrogenase and TCA cycle: 1, 2
- Channel-type facilitator: 1, 1
- Styrene degradation: 1, 1
- Nucleotide Metabolism: 1, 1
- arsenic detoxification (mammals): 1, 2
- superpathway of histidine, purine, and pyrimidine biosynthesis: 1, 1
- Tryptophan metabolism: 1, 1
- sedoheptulose bisphosphate bypass: 1, 1
- pyruvate fermentation to ethanol II: 1, 1
- pentose phosphate pathway (oxidative branch) I: 1, 1
- Fatty acid activation: 1, 2
- Benzoate degradation: 1, 1
- Fatty acid synthesis: 1, 0
- Fatty Acid Metabolism: 1, 0
- L-lysine biosynthesis I: 1, 0
- Cyanoamino acid metabolism: 1, 0

Biomass reaction GramPositiveBiomass auto biomass: 41.2914 ATP + 0.00793966 NAD + 0.00793966 NADP + 0.00793966 CoA + 0.00793966 FAD + 0.00793966 Pyridoxal phosphate + 0.00793966 S-Adenosyl-L-methionine + 0.261005 L-Glutamate + 0.00793966 Heme + 0.00793966 Mn2+ + 0.409331 Glycine + 0.00793966 Zn2+ + 0.267561 L-Alanine + 0.0424026 GTP + 0.323695 L-Lysine + 0.148326 L-Aspartate + 0.00793966 GSH + 0.00793966 Sulfate + 0.193398 L-Arginine + 0.0261242 CTP + 0.261005 L-Glutamine + 0.216753 L-Serine + 0.00793966 TPP + 0.00793966 Cu2+ + 0.113498 L-Methionine + 0.0282247 UTP + 0.00793966 Ca2+ + 0.0544956 L-Tryptophan + 0.176189 L-Phenylalanine + 41.257 H+ + 0.11104 L-Tyrosine + 0.056954 L-Cysteine + 0.00793966 Tetrahydrofolate + 0.00793966 Cl- + 0.34746 L-Leucine + 0.0180352 dATP + 0.00793966 Putrescine + 0.0819482 L-Histidine + 0.161028 L-Proline + 0.148326 L-Asparagine + 0.00793966 Co2+ + 0.307716 L-Valine + 0.186842 L-Threonine + 0.00793966 Calomide + 0.00793966 10-Formyltetrahydrofolate + 0.00793966 K+ + 0.00793966 Riboflavin + 0.00884291 dGTP + 0.00793966 Mg + 0.00793966 Spermidine + 0.270429 L-Isoleucine + 0.00793966 5-Methyltetrahydrofolate + 0.00884291 dCTP + 0.0180352 TTP + 0.00793966 Siroheme + 0.00180606 Bactoprenyl diphosphate + 0.00793966 Fe2+ + 0.00793966 fe3 + 0.00180606 tcam + 0.00793966 ACP + 0.00793966 2-Demethylmenaquinone 8 + 0.00793966 Menaquinone 8 + 0.00858713 phosphatidylethanolamine dioctadecanoyl + 0.00858713 Phosphatidylglycerol dioctadecanoyl + 0.00793966 Ubiquinone-8 + 0.00180606 Peptidoglycan polymer (n subunits) + 0.00180606 glycerol teichoic acid (n=45), linked, unsubstituted + 0.00180606 glycerol teichoic acid (n=45), linked, D-ala substituted + 0.00180606 glycerol teichoic acid (n=45), linked, glucose substituted + 0.00858713 Diisoheptadecanoylphosphatidylethanolamine + 0.00858713 Dianteisoheptadecanoylphosphatidylethanolamine + 0.00858713 Diisoheptadecanoylphosphatidylglycerol + 0.00858713 Dianteisoheptadecanoylphosphatidylglycerol + 0.00180606 Stearoyllipoteichoic acid (n=24), linked, unsubstituted + 0.00180606 Isoheptadecanoyllipoteichoic acid (n=24), linked, unsubstituted + 0.00180606 Anteisoheptadecanoyllipoteichoic acid (n=24), linked, unsubstituted + 0.00180606 Stearoyllipoteichoic acid (n=24), linked, glucose substituted + 0.00180606 Isoheptadecanoyllipoteichoic acid (n=24), linked, glucose substituted + 0.00180606 Anteisoheptadecanoyllipoteichoic acid (n=24), linked, glucose substituted + 0.00180606 Stearoyllipoteichoic acid (n=24), linked, N-acetyl-D-glucosamine + 0.00180606 Isoheptadecanoyllipoteichoic acid (n=24), linked, N-acetyl-D-glucosamine + 0.00180606 Anteisoheptadecanoyllipoteichoic acid (n=24), linked, N-acetyl-D-glucosamine + 0.00180606 Stearoyllipoteichoic acid (n=24), linked, D-alanine substituted + 0.00180606 Isoheptadecanoyllipoteichoic acid (n=24), linked, D-alanine substituted + 0.00180606 Anteisoheptadecanoyllipoteichoic acid (n=24), linked, D-alanine substituted + 0.00858713 Stearoylcardiolipin (B. subtilis) + 0.00858713 Isoheptadecanoylcardiolipin (B. subtilis) + 0.00858713 Anteisoheptadecanoylcardiolipin (B. subtilis) + Protein biosynthesis + DNA replication + RNA transcription => 45.354 H2O + 41.257 ADP + 41.2491 Phosphate + 0.184903 PPi + 0.00793966 Dimethylbenzimidazole + 0.00793966 Cobinamide + Biomass + 0.00793966 apo-ACP + 0.00722423 Peptidoglycan polymer (n-1 subunits)